One subsystem of AGORA2 Campylobacter jejuni subsp jejuni 2008 988, a genome-scale metabolic model of Campylobacter jejuni subsp jejuni 2008 988, version 2.01: 11 reactions and 19 genes.

reaction | equation | compartment | EC | gene rule | PMID
N-Acetylneuraminate 9-Phosphate Pyruvate-Lyase (Pyruvate-Phosphorylating) | N-acetyl-D-mannosamine 6-phosphate(2-) + H2O + Phosphoenolpyruvate -> N-Acetylneuraminate 9-phosphate + phosphate | cytosol | 2.5.1.57 | WP_002852836.1 | -
UDPglucosamine 4-epimerase | UDP-glucosamine <-> UDP-galactosamine | cytosol | - | CJE154_RS06265 or CJE154_RS09105 or WP_002871716.1 | -
Glutamine-Fructose-6-Phosphate Transaminase | D-Fructose 6-phosphate + L-glutamine -> D-Glucosamine 6-phosphate + L-glutamate | cytosol | 2.6.1.16 | CJE154_RS01925 | -
UDP-N-Acetylglucosamine Diphosphorylase | N-Acetyl-D-glucosamine 1-phosphate + H+ + UTP -> Diphosphate + UDP-N-acetyl-alpha-D-glucosamine(2-) | cytosol | 2.7.7.23 | CJE154_RS02235 and CJE154_RS02235 | -
UDP-N-acetylglucosamine 2-epimerase | UDP-N-acetyl-alpha-D-glucosamine(2-) <-> UDP-N-acetyl-D-mannosamine | cytosol | 5.1.3.14 | CJE154_RS06215 or WP_002871707.1 or CJE154_RS07790 or WP_002858369.1 | -
UDP-N-acetyl-D-glucosamine 2-epimerase (Hydrolysis) | H2O + UDP-N-acetyl-alpha-D-glucosamine(2-) <-> N-acetyl-D-mannosamine + H+ + UDP | cytosol | 3.2.1.183, 5.1.3.14, 5.1.3.7 | CJE154_RS06215 or WP_002871707.1 or CJE154_RS07790 or WP_002858369.1 | -
N-acetylneuraminate synthase | N-acetyl-D-mannosamine + H2O + Phosphoenolpyruvate -> N-acetylneuraminate + phosphate | cytosol | 2.5.1.56, 4.1.3.19 | (WP_002896972.1 or CJE154_RS06220 or WP_002871708.1) or WP_002852836.1 | -
CMP Sialic Acid Synthase | N-acetylneuraminate + CTP -> CMP-N-acetyl-beta-neuraminate(2-) + Diphosphate | cytosol | 2.7.7.43 | CJE154_RS06205 or CJE154_RS06210 | -
UDP-N-Acetylglucosamine 4-Epimerase | UDP-N-acetyl-alpha-D-glucosamine(2-) <-> UDP-N-acetyl-D-galactosamine(2-) | cytosol | 5.1.3.7 | WP_002871716.1 or CJE154_RS06265 or CJE154_RS09105 | -
UDP-N-acetylglucosamine acyltransferase | (R)-3-Hydroxytetradecanoyl-[acyl-carrier protein] + UDP-N-acetyl-alpha-D-glucosamine(2-) <-> acyl carrier protein + UDP-3-O-(3-hydroxytetradecanoyl)-N-acetylglucosamine | cytosol | 2.3.1.129 | CJE154_RS04240 or WP_002854387.1 | -
UDP-N-acetylglucosamine 1-carboxyvinyltransferase (EC 2.5.1.7) | Phosphoenolpyruvate + UDP-N-acetyl-alpha-D-glucosamine(2-) <-> phosphate + UDP-N-acetyl-3-O-(1-carboxyvinyl)-D-glucosamine | cytosol | 2.5.1.7 | CJE154_RS02420 or WP_002868146.1 | -

Genes: WP_002852836.1, WP_002896972.1, CJE154_RS06220, WP_002871708.1, CJE154_RS06205, CJE154_RS06210, CJE154_RS06265, CJE154_RS09105, WP_002871716.1, CJE154_RS01925, CJE154_RS06215, WP_002871707.1, CJE154_RS07790, WP_002858369.1, CJE154_RS04240, WP_002854387.1, CJE154_RS02420, WP_002868146.1, CJE154_RS02235

Subsystem: Aminosugar metabolism